ceramide and sphingolipid recycling and degradation (yeast) in an organism or community that the file does not name
Subsystem of B_producta (DriesClose/Validation-PaRMMoSaHN), a genome-scale metabolic model of an organism or community that the file does not name. It holds 56 reactions and 4 genes.

reaction | equation | compartment | EC | gene rule | PMID
rxn00196_c0: 2,5-dioxopentanoate:NADP+ 5-oxidoreductase | H2O + NADP + 2,5-Dioxopentanoate <-> 2 H+ + 2-Oxoglutarate + NADPH | cytosol | 1.2.1.3, 1.1.1.70 | OCPOBL_10960 or OCPOBL_13455 | -
rxn00506_c0: Acetaldehyde:NAD+ oxidoreductase | H2O + NAD + Acetaldehyde -> 2 H+ + NADH + Acetate | cytosol | 1.2.1.3, 1.1.1.70 | OCPOBL_10960 or OCPOBL_13455 | -
rxn00653_c0: 3-aminopropanal:NAD+ oxidoreductase | 2 H+ + NADH + beta-Alanine <-> H2O + NAD + 3-Aminopropanal | cytosol | 1.2.1.3, 1.1.1.70 | OCPOBL_10960 or OCPOBL_13455 | -
rxn00873_c0: Butanoate:CoA ligase (AMP-forming) | ATP + CoA + Butyrate -> PPi + H+ + AMP + Butyryl-CoA | cytosol | 6.2.1.2, 6.2.1.3 | OCPOBL_06055 or OCPOBL_27065 | -
rxn00947_c0: Palmitate:CoA ligase (AMP-forming) | ATP + CoA + Palmitate -> PPi + H+ + AMP + Palmitoyl-CoA | cytosol | 6.2.1.2, 6.2.1.3 | OCPOBL_06055 or OCPOBL_27065 | -
rxn01286_c0: D-Glyceraldehyde:NAD+ oxidoreductase | H2O + NAD + D-Glyceraldehyde -> 2 H+ + NADH + Glycerate | cytosol | 1.2.1.3, 1.1.1.70 | OCPOBL_10960 or OCPOBL_13455 | -
rxn01459_c0: 4-Aminobutyraldehyde:NAD+ oxidoreductase | H2O + NADP + 4-Aminobutanal -> 2 H+ + NADPH + GABA | cytosol | 1.2.1.3, 1.1.1.70 | OCPOBL_10960 or OCPOBL_13455 | -
rxn01851_c0: 4-aminobutanal:NAD+ 1-oxidoreductase | H2O + NAD + 4-Aminobutanal -> 2 H+ + NADH + GABA | cytosol | 1.2.1.3, 1.1.1.70 | OCPOBL_10960 or OCPOBL_13455 | -
rxn01937_c0: Indole-3-acetaldehyde:NAD+ oxidoreductase | H2O + NAD + Indoleacetaldehyde <-> 2 H+ + NADH + Indoleacetate | cytosol | 1.2.1.3, 1.1.1.70 | OCPOBL_10960 or OCPOBL_13455 | -
rxn02106_c0: 2-Propyn-1-al:NAD+ oxidoreductase | H2O + NAD + 2-Propyn-1-al <-> 2 H+ + NADH + Propynoate | cytosol | 1.2.1.3, 1.1.1.70 | OCPOBL_10960 or OCPOBL_13455 | -
rxn02122_c0: D-Glucuronolactone:NAD+ oxidoreductase | 2 H2O + NAD + Glucurone -> 3 H+ + NADH + D-Glucarate | cytosol | 1.2.1.3, 1.1.1.70 | OCPOBL_10960 or OCPOBL_13455 | -
rxn02350_c0: 4-Trimethylammoniobutanal:NAD+ 1-oxidoreductase | H2O + NAD + 4-Trimethylammoniobutanal <-> 2 H+ + NADH + gamma-butyrobetaine | cytosol | 1.2.1.3, 1.1.1.70 | OCPOBL_10960 or OCPOBL_13455 | -
rxn02364_c0: 3,4-Dihydroxyphenylacetaldehyde:NAD+ oxidoreductase | H2O + NAD + Protocatechuatealdehyde <-> 2 H+ + NADH + Homoprotocatechuate | cytosol | 1.2.1.3, 1.1.1.70 | OCPOBL_10960 or OCPOBL_13455 | -
rxn02729_c0: (S)-Methylmalonate semialdehyde:NAD+ oxidoreductase | H2O + NAD + 3-Oxo-2-methylpropanoate <-> 2 H+ + NADH + Methylmalonate | cytosol | 1.2.1.3, 1.1.1.70 | OCPOBL_10960 or OCPOBL_13455 | -
rxn02853_c0: Imidazole acetaldehyde:NAD+ oxidoreductase | H2O + NAD + Imidazole acetaldehyde <-> 2 H+ + NADH + 4-Imidazoleacetate | cytosol | 1.2.1.3, 1.1.1.70 | OCPOBL_10960 or OCPOBL_13455 | -
rxn03106_c0: 3alpha,7alpha-Dihydroxy-5beta-cholestan-26-al:NAD+ oxidoreductase | H2O + NAD + 3alpha,7alpha-Dihydroxy-5beta-cholestan-26-al <-> 2 H+ + NADH + 3alpha,7alpha-Dihydroxy-5beta-cholestanate | cytosol | 1.2.1.3, 1.1.1.70 | OCPOBL_10960 or OCPOBL_13455 | -
rxn03335_c0: 3,4-Dihydroxymandelaldehyde:NAD+ oxidoreductase | H2O + NAD + 3,4-Dihydroxymandelaldehyde <-> 2 H+ + NADH + Dihydroxymandelic acid | cytosol | 1.2.1.3, 1.1.1.70 | OCPOBL_10960 or OCPOBL_13455 | -
rxn03343_c0: 3-Methoxy-4-hydroxyphenylglycolaldehyde:NAD+ oxidoreductase | H2O + NAD + 3-Methoxy-4-hydroxyphenylglycolaldehyde <-> 2 H+ + NADH + Vanillylmandelic acid | cytosol | 1.2.1.3, 1.1.1.70 | OCPOBL_10960 or OCPOBL_13455 | -
rxn03354_c0: 5-Hydroxyindoleacetaldehyde:NAD+ oxidoreductase | H2O + NAD + 5-Hydroxyindoleacetaldehyde <-> 2 H+ + NADH + 5-Hydroxyindoleacetate | cytosol | 1.2.1.3, 1.1.1.70 | OCPOBL_10960 or OCPOBL_13455 | -
rxn03423_c0: N4-Acetylaminobutanal:NAD+ oxidoreductase | H2O + NAD + N4-Acetylaminobutanal <-> 2 H+ + NADH + 4-Acetamidobutanoate | cytosol | 1.2.1.3, 1.1.1.70 | OCPOBL_10960 or OCPOBL_13455 | -
rxn03598_c0: Chloroacetaldehyde:NAD+ oxidoreductase | H2O + NAD + 2-Chloroethanal <-> 2 H+ + NADH + Chloroacetic acid | cytosol | 1.2.1.3, 1.1.1.70 | OCPOBL_10960 or OCPOBL_13455 | -
rxn04234_c0: Aldehyde:NAD+ oxidoreductase | H2O + NAD + Perillaldehyde <-> 2 H+ + NADH + Perillic acid | cytosol | 1.2.1.3, 1.1.1.70 | OCPOBL_10960 or OCPOBL_13455 | -
rxn05247_c0: FACOAL140(ISO) | ATP + CoA + fa1 -> PPi + AMP + fa1coa | cytosol | 6.2.1.2, 6.2.1.3 | OCPOBL_06055 or OCPOBL_27065 | -
rxn05248_c0: FACOAL150(anteiso) | ATP + CoA + fa4 -> PPi + AMP + fa4coa | cytosol | 6.2.1.2, 6.2.1.3 | OCPOBL_06055 or OCPOBL_27065 | -
rxn05249_c0: FACOAL150(ISO) | ATP + CoA + fa3 -> PPi + AMP + fa3coa | cytosol | 6.2.1.2, 6.2.1.3 | OCPOBL_06055 or OCPOBL_27065 | -
rxn05250_c0: FACOAL160(ISO) | ATP + CoA + fa6 -> PPi + AMP + fa6coa | cytosol | 6.2.1.2, 6.2.1.3 | OCPOBL_06055 or OCPOBL_27065 | -
rxn05251_c0: FACOAL170(anteiso) | ATP + CoA + fa12 -> PPi + AMP + fa12coa | cytosol | 6.2.1.2, 6.2.1.3 | OCPOBL_06055 or OCPOBL_27065 | -
rxn05252_c0: FACOAL170(ISO) | ATP + CoA + fa11 -> PPi + AMP + fa11coa | cytosol | 6.2.1.2, 6.2.1.3 | OCPOBL_06055 or OCPOBL_27065 | -
rxn05736_c0: acyl-coenzyme A ligase | ATP + CoA + Myristic acid -> PPi + H+ + AMP + Myristoyl-CoA | cytosol | 6.2.1.2, 6.2.1.3 | OCPOBL_06055 or OCPOBL_27065 | -
rxn08448_c0: fatty-acid-CoA ligase (decanoate transport via vectoral Co-A coupling) | ATP [cytosol] + CoA [cytosol] + H+ [extracellular space] + Decanoate [extracellular space] -> PPi [cytosol] + 2 H+ [cytosol] + AMP [cytosol] + Decanoyl-CoA [cytosol] | several | 6.2.1.2, 6.2.1.3 | OCPOBL_06055 or OCPOBL_27065 | -
rxn08449_c0: fatty-acid-CoA ligase (dodecanoate transport via vectoral Co-A coupling) | ATP [cytosol] + CoA [cytosol] + H+ [extracellular space] + ddca [extracellular space] -> PPi [cytosol] + 2 H+ [cytosol] + AMP [cytosol] + Lauroyl-CoA [cytosol] | several | 6.2.1.2, 6.2.1.3 | OCPOBL_06055 or OCPOBL_27065 | -
rxn08450_c0: fatty-acid-CoA ligase (tetradecanoate transport via vectoral Co-A coupling) | ATP [cytosol] + CoA [cytosol] + H+ [extracellular space] + Myristic acid [extracellular space] -> PPi [cytosol] + 2 H+ [cytosol] + AMP [cytosol] + Myristoyl-CoA [cytosol] | several | 6.2.1.2, 6.2.1.3 | OCPOBL_06055 or OCPOBL_27065 | -
rxn08451_c0: fatty-acid-CoA ligase (tetradecenoate transport via vectoral Co-A coupling) | ATP [cytosol] + CoA [cytosol] + H+ [extracellular space] + tetradecenoate [extracellular space] -> PPi [cytosol] + H+ [cytosol] + AMP [cytosol] + Tetradecenoyl-CoA [cytosol] | several | 6.2.1.2, 6.2.1.3 | OCPOBL_06055 or OCPOBL_27065 | -
rxn08452_c0: fatty-acid-CoA ligase (hexadecanoate transport via vectoral Co-A coupling) | ATP [cytosol] + CoA [cytosol] + H+ [extracellular space] + Palmitate [extracellular space] -> PPi [cytosol] + 2 H+ [cytosol] + AMP [cytosol] + Palmitoyl-CoA [cytosol] | several | 6.2.1.2, 6.2.1.3 | OCPOBL_06055 or OCPOBL_27065 | -
rxn08453_c0: fatty-acid-CoA ligase (hexadecenoate transport via vectoral Co-A coupling) | ATP [cytosol] + CoA [cytosol] + H+ [extracellular space] + hexadecenoate [extracellular space] -> PPi [cytosol] + H+ [cytosol] + AMP [cytosol] + Hexadecenoyl-CoA [cytosol] | several | 6.2.1.2, 6.2.1.3 | OCPOBL_06055 or OCPOBL_27065 | -
rxn08454_c0: fatty-acid-CoA ligase (octadecanoate transport via vectoral Co-A coupling) | ATP [cytosol] + CoA [cytosol] + H+ [extracellular space] + ocdca [extracellular space] -> PPi [cytosol] + 2 H+ [cytosol] + AMP [cytosol] + strcoa [cytosol] | several | 6.2.1.2, 6.2.1.3 | OCPOBL_06055 or OCPOBL_27065 | -
rxn08455_c0: fatty-acid-CoA ligase (octadecenoate transport via vectoral Co-A coupling) | ATP [cytosol] + CoA [cytosol] + H+ [extracellular space] + octadecenoate [extracellular space] -> PPi [cytosol] + H+ [cytosol] + AMP [cytosol] + Octadecenoyl-CoA [cytosol] | several | 6.2.1.2, 6.2.1.3 | OCPOBL_06055 or OCPOBL_27065 | -
rxn08456_c0: fatty-acid-CoA ligase (hexanoate transport via vectoral Co-A coupling) | ATP [cytosol] + CoA [cytosol] + H+ [extracellular space] + Hexanoate [extracellular space] -> PPi [cytosol] + 2 H+ [cytosol] + AMP [cytosol] + Hexanoyl-CoA [cytosol] | several | 6.2.1.2, 6.2.1.3 | OCPOBL_06055 or OCPOBL_27065 | -
rxn08457_c0: fatty-acid-CoA ligase (octanoate transport via vectoral Co-A coupling) | ATP [cytosol] + CoA [cytosol] + H+ [extracellular space] + octanoate [extracellular space] -> PPi [cytosol] + 2 H+ [cytosol] + AMP [cytosol] + Octanoyl-CoA [cytosol] | several | 6.2.1.2, 6.2.1.3 | OCPOBL_06055 or OCPOBL_27065 | -
rxn09447_c0: fatty-acid--CoA ligase (octadecynoate) | ATP + CoA + octadecynoate -> PPi + AMP + Octadecynoyl-CoA | cytosol | 6.2.1.2, 6.2.1.3 | OCPOBL_06055 or OCPOBL_27065 | -
rxn09449_c0: acyl-coenzyme A ligase | ATP + CoA + ocdca -> PPi + H+ + AMP + strcoa | cytosol | 6.2.1.2, 6.2.1.3 | OCPOBL_06055 or OCPOBL_27065 | -
rxn09452_c0: acyl-coenzyme A ligase | ATP + CoA + ddca -> PPi + H+ + AMP + Lauroyl-CoA | cytosol | 6.2.1.2, 6.2.1.3 | OCPOBL_06055 or OCPOBL_27065 | -
rxn09453_c0: fatty-acid--CoA ligase (decanoate), peroxisomal | ATP + CoA + Decanoate -> PPi + H+ + AMP + Decanoyl-CoA | cytosol | 6.2.1.2, 6.2.1.3 | OCPOBL_06055 or OCPOBL_27065 | -
rxn09975_c0: 1-octanal dehydrogenase (NAD+) | H2O + NAD + octanal <-> 2 H+ + NADH + octanoate | cytosol | 1.2.1.3, 1.1.1.70 | OCPOBL_10960 or OCPOBL_13455 | -
rxn09444_c0: octanoyl-CoA ligase | ATP + CoA + octanoate -> PPi + H+ + AMP + Octanoyl-CoA | cytosol | 6.2.1.2, 6.2.1.3 | OCPOBL_06055 or OCPOBL_27065 | -
rxn19124_c0: fatty aldehyde dehydrogenase | H2O + NAD + 1-Octanal <-> 2 H+ + NADH + octanoate | cytosol | 1.2.1.3, 1.1.1.70 | OCPOBL_10960 or OCPOBL_13455 | -
rxn10019_c0: fatty-acid--CoA ligase (Iso-C16:1) | ATP + CoA + Fatty acid (Iso-C16:1) <-> PPi + H+ + AMP + Iso-C16:1 CoA | cytosol | 6.2.1.2, 6.2.1.3 | OCPOBL_06055 or OCPOBL_27065 | -
rxn10020_c0: fatty-acid--CoA ligase (anteiso-C17:1) | ATP + CoA + Fatty acid (Anteiso-C17:1) <-> PPi + H+ + AMP + Anteiso-C17:1 CoA | cytosol | 6.2.1.2, 6.2.1.3 | OCPOBL_06055 or OCPOBL_27065 | -
rxn10021_c0: fatty-acid--CoA ligase (Iso-C17:1) | ATP + CoA + Fatty acid (Iso-C17:1) <-> PPi + H+ + AMP + Iso-C17:1 CoA | cytosol | 6.2.1.2, 6.2.1.3 | OCPOBL_06055 or OCPOBL_27065 | -
rxn10404_c0: fatty-acid--CoA ligase (Iso-C14:0) | ATP + CoA + fa1 -> PPi + AMP + Iso-C14:0 CoA | cytosol | 6.2.1.2, 6.2.1.3 | OCPOBL_06055 or OCPOBL_27065 | -
rxn10405_c0: fatty-acid--CoA ligase (anteiso-C15:0) | ATP + CoA + fa4 -> PPi + AMP + Anteiso-C15:0 CoA | cytosol | 6.2.1.2, 6.2.1.3 | OCPOBL_06055 or OCPOBL_27065 | -
rxn10406_c0: fatty-acid--CoA ligase (Iso-C15:0) | ATP + CoA + fa3 -> PPi + AMP + Iso-C15:0 CoA | cytosol | 6.2.1.2, 6.2.1.3 | OCPOBL_06055 or OCPOBL_27065 | -
rxn10407_c0: fatty-acid--CoA ligase (Iso-C16:0) | ATP + CoA + fa6 -> PPi + AMP + Iso-C16:0 CoA | cytosol | 6.2.1.2, 6.2.1.3 | OCPOBL_06055 or OCPOBL_27065 | -
rxn10409_c0: fatty-acid--CoA ligase (Iso-C17:0) | ATP + CoA + fa11 -> PPi + AMP + Iso-C17:0 CoA | cytosol | 6.2.1.2, 6.2.1.3 | OCPOBL_06055 or OCPOBL_27065 | -
rxn12282_c0: acyl coa transferase (c18:1(c9)) | ATP + CoA + Oleate -> PPi + H+ + AMP + cis-octadec-9-enoyl-coa | cytosol | 6.2.1.2, 6.2.1.3 | OCPOBL_06055 or OCPOBL_27065 | -
rxn33160_c0: 3-Butyn-1-al:NAD+ oxidoreductase | H2O + NAD + 3-Butyn-1-al <-> 2 H+ + NADH + 3-Butynoate | cytosol | 1.2.1.3, 1.1.1.70 | OCPOBL_10960 or OCPOBL_13455 | -

Genes: OCPOBL_10960, OCPOBL_13455, OCPOBL_06055, OCPOBL_27065